Glycolysis / Gluconeogenesis in Ligilactobacillus ruminis
Subsystem of Lactobacillus ruminis strain WC1T17 (Tjmoutinho/Lactobacillus), a genome-scale metabolic model of Ligilactobacillus ruminis. It holds 20 reactions and 25 genes.
The model file names no subsystems; reactions are grouped by the subsystem or pathway that their identifiers have in BiGG, VMH, KEGG or MetaCyc, so a group may be only a fragment of its pathway.

- ATP + Oxaloacetate -> ADP + CO2 + Phosphoenolpyruvate in the cytosol. ATP:oxaloacetate carboxy-lyase (transphosphorylating;phosphoenolpyruvate-forming) (EC 4.1.1.49), encoded by 1623_._13_._peg_._1393.
- Oxaloacetate + ITP <-> CO2 + Phosphoenolpyruvate + IDP in the cytosol. ITP:oxaloacetate carboxy-lyase (adding ITP; phosphoenolpyruvate-forming) (EC 4.1.1.32), encoded by 1623_._13_._peg_._400.
- ATP + Pyruvate <-> ADP + Phosphoenolpyruvate + H+ in the cytosol. ATP:pyruvate 2-O-phosphotransferase (EC 2.7.1.40), encoded by 1623_._13_._peg_._320.
- 2-Phospho-D-glycerate <-> H2O + Phosphoenolpyruvate in the cytosol. 2-phospho-D-glycerate hydro-lyase (phosphoenolpyruvate-forming) (EC 4.2.1.11), encoded by 1623_._13_._peg_._586.
- H2O + Salicin-6P -> beta-D-Glucose 6-phosphate + Saligenin in the cytosol. Salicin 6-phosphate glucohydrolase (EC 3.2.1.86), encoded by (1623_._13_._peg_._1709 or 1623_._13_._peg_._805) or (1623_._13_._peg_._1709 or 1623_._13_._peg_._805).
- beta-D-Glucose 6-phosphate <-> D-fructose-6-phosphate in the cytosol. beta-D-Glucose 6-phosphate ketol-isomerase (EC 5.3.1.9), encoded by 1623_._13_._peg_._463.
- ATP + beta-D-Glucose <-> ADP + H+ + beta-D-Glucose 6-phosphate in the cytosol. ATP:beta-D-glucose 6-phosphotransferase (EC 2.7.1.1, 2.7.1.2), encoded by 1623_._13_._peg_._410.
- D-glucose-6-phosphate <-> beta-D-Glucose 6-phosphate in the cytosol. alpha-D-Glucose 6-phosphate ketol-isomerase (EC 5.1.3.15, 5.3.1.9), encoded by 1623_._13_._peg_._463.
- NAD + Phosphate + Glyceraldehyde3-phosphate <-> NADH + H+ + 1,3-Bisphospho-D-glycerate in the cytosol. D-Glyceraldehyde-3-phosphate:NAD+ oxidoreductase(phosphorylating) (EC 1.2.1.12, 1.2.1.59), encoded by 1623_._13_._peg_._589.
- ATP + 3-Phosphoglycerate <-> ADP + 1,3-Bisphospho-D-glycerate in the cytosol. ATP:3-phospho-D-glycerate 1-phosphotransferase (EC 2.7.2.3), encoded by 1623_._13_._peg_._588.
- H+ + 1,3-Bisphospho-D-glycerate <-> DPG in the cytosol. 3-phospho-D-glycerate 1,2-phosphomutase (EC 5.4.2.1, 5.4.2.4), encoded by 1623_._13_._peg_._601.
- Oxaloacetate + GTP -> CO2 + GDP + Phosphoenolpyruvate in the cytosol. GTP:oxaloacetate carboxy-lyase (adding GTP;phosphoenolpyruvate-forming) (EC 4.1.1.32), encoded by 1623_._13_._peg_._400.
- NAD + L-Lactate <-> NADH + Pyruvate + H+ in the cytosol. (S)-Lactate:NAD+ oxidoreductase (EC 1.1.1.27), encoded by (1623_._13_._peg_._1318 or 1623_._13_._peg_._228) or (1623_._13_._peg_._1318 or 1623_._13_._peg_._228).
- Pyruvate + TPP + H+ -> CO2 + 2-Hydroxyethyl-ThPP in the cytosol. pyruvate:thiamin diphosphate acetaldehydetransferase (decarboxylating) (EC 1.2.4.1, 2.2.1.6, 4.1.1.1), encoded by 1623_._13_._peg_._1623.
- Glyceraldehyde3-phosphate <-> Glycerone-phosphate in the cytosol. D-glyceraldehyde-3-phosphate aldose-ketose-isomerase (EC 5.3.1.1), encoded by 1623_._13_._peg_._587.
- H2O + Arbutin-6P -> Quinol + beta-D-Glucose 6-phosphate in the cytosol. Arbutin 6-phosphate glucohydrolase (EC 3.2.1.86), encoded by (1623_._13_._peg_._1709 or 1623_._13_._peg_._805) or (1623_._13_._peg_._1709 or 1623_._13_._peg_._805).
- 2-Phospho-D-glycerate <-> 3-Phosphoglycerate in the cytosol. 2-Phospho-D-glycerate 2,3-phosphomutase (EC 5.4.2.1, 5.4.2.11, 5.4.2.12), encoded by 1623_._13_._peg_._1055 or 1623_._13_._peg_._1414 or 1623_._13_._peg_._76 or 1623_._13_._peg_._771.
- NAD + Ethanol <-> NADH + H+ + Acetaldehyde in the cytosol. Ethanol:NAD+ oxidoreductase (EC 1.1.1.1, 1.1.1.71), encoded by (1623_._13_._peg_._1717 or 1623_._13_._peg_._751 or 1623_._13_._peg_._792) or (1623_._13_._peg_._1717 or 1623_._13_._peg_._751 or 1623_._13_._peg_._792).
- Glucose-1-phosphate <-> D-glucose-6-phosphate in the cytosol. alpha-D-Glucose 1-phosphate 1,6-phosphomutase (EC 5.4.2.2, 5.4.2.5), encoded by 1623_._13_._peg_._1754 or 1623_._13_._peg_._514.
- D-Glucose <-> beta-D-Glucose in the cytosol. D-glucose 1-epimerase (EC 5.1.3.3), encoded by 1623_._13_._peg_._774.

Genes: 1623_._13_._peg_._1393, 1623_._13_._peg_._400, 1623_._13_._peg_._320, 1623_._13_._peg_._1709, 1623_._13_._peg_._805, 1623_._13_._peg_._589, 1623_._13_._peg_._463, 1623_._13_._peg_._1318, 1623_._13_._peg_._228, 1623_._13_._peg_._587, 1623_._13_._peg_._410, 1623_._13_._peg_._588, 1623_._13_._peg_._1055, 1623_._13_._peg_._1414, 1623_._13_._peg_._76, 1623_._13_._peg_._771, 1623_._13_._peg_._1717, 1623_._13_._peg_._751, 1623_._13_._peg_._792, 1623_._13_._peg_._1623, 1623_._13_._peg_._586, 1623_._13_._peg_._601, 1623_._13_._peg_._1754, 1623_._13_._peg_._514, 1623_._13_._peg_._774